Microbial metabolism in diverse environments - Pseudomonas bijieensis (part 1 of 2)
KEGG pathway pbz01120
Organism: Pseudomonas bijieensis (Prokaryotes > Bacteria > other Gammaproteobacteria > Pseudomonas)
The steps and any description are KEGG's general ones. This genome's genes are matched to them by orthology.
Class: Pathway map

[Pentose phosphate pathway (Pentose phosphate cycle) (module M00004, complete in this genome)]
1) beta-D-Glucose 6-phosphate <=> D-Glucono-1,5-lactone 6-phosphate. beta-D-Glucose 6-phosphate + NADP+ <=> D-Glucono-1,5-lactone 6-phosphate + NADPH + H+ (R02736, EC 1.1.1.363, 1.1.1.49). Catalysed by glucose-6-phosphate 1-dehydrogenase: GN234_04175, zwf (GN234_11790). Alternatively: beta-D-Glucose 6-phosphate + NAD+ <=> D-Glucono-1,5-lactone 6-phosphate + NADH + H+ (R10907, EC 1.1.1.363). Catalysed by glucose-6-phosphate 1-dehydrogenase: GN234_04175, zwf.
2) D-Glucono-1,5-lactone 6-phosphate <=> 6-Phospho-D-gluconate. D-Glucono-1,5-lactone 6-phosphate + H2O <=> 6-Phospho-D-gluconate (R02035, EC 3.1.1.31). Catalysed by 6-phosphogluconolactonase: pgl (GN234_11785); 6-phosphogluconolactonase: GN234_00475, GN234_05455.
3) 6-Phospho-D-gluconate <=> D-Ribulose 5-phosphate. 6-Phospho-D-gluconate + NADP+ <=> D-Ribulose 5-phosphate + CO2 + NADPH + H+ (R01528, EC 1.1.1.44). Catalysed by 6-phosphogluconate dehydrogenase: gnd (GN234_04180). Alternatively: 6-Phospho-D-gluconate + NAD+ <=> D-Ribulose 5-phosphate + CO2 + NADH + H+ (R10221, EC 1.1.1.343). Catalysed by 6-phosphogluconate dehydrogenase: gnd.
4) D-Ribulose 5-phosphate <=> D-Xylulose 5-phosphate (R01529, EC 5.1.3.1). Catalysed by ribulose-phosphate 3-epimerase: rpe (GN234_21155).
5) From the product of step 3: D-Ribulose 5-phosphate <=> D-Ribose 5-phosphate. D-Ribose 5-phosphate <=> D-Ribulose 5-phosphate (R01056, EC 5.3.1.6). Catalysed by ribose 5-phosphate isomerase A: rpiA (GN234_16900).
6) D-Ribose 5-phosphate + D-Xylulose 5-phosphate <=> Sedoheptulose 7-phosphate + D-Glyceraldehyde 3-phosphate. Sedoheptulose 7-phosphate + D-Glyceraldehyde 3-phosphate <=> D-Ribose 5-phosphate + D-Xylulose 5-phosphate (R01641, EC 2.2.1.1). Catalysed by transketolase: GN234_03725, GN234_03730, tkt (GN234_20450).
7) Sedoheptulose 7-phosphate + D-Glyceraldehyde 3-phosphate <=> D-Erythrose 4-phosphate + D-Fructose 6-phosphate (R08575, EC 2.2.1.2). Catalysed by transaldolase: tal (GN234_08650).
8) D-Erythrose 4-phosphate + D-Xylulose 5-phosphate <=> D-Fructose 6-phosphate + D-Glyceraldehyde 3-phosphate. D-Fructose 6-phosphate + D-Glyceraldehyde 3-phosphate <=> D-Erythrose 4-phosphate + D-Xylulose 5-phosphate (R01067, EC 2.2.1.1). Catalysed by transketolase: GN234_03725, GN234_03730, tkt.
9) D-Fructose 6-phosphate <=> alpha-D-Glucose 6-phosphate. alpha-D-Glucose 6-phosphate <=> D-Fructose 6-phosphate (R13199, EC 5.3.1.9). Catalysed by glucose-6-phosphate isomerase: pgi (GN234_22825).
10) alpha-D-Glucose 6-phosphate <=> beta-D-Glucose 6-phosphate (R02739, EC 5.1.3.15, 5.3.1.9). Catalysed by glucose-6-phosphate 1-epimerase: GN234_17625; glucose-6-phosphate isomerase: pgi.

[Lysine degradation, bacteria, L-lysine => glutarate => succinate/acetyl-CoA (module M00957, complete in this genome)]
1) L-Lysine <=> 5-Aminopentanamide. L-Lysine + Oxygen <=> 5-Aminopentanamide + CO2 + H2O (R00449, EC 1.13.12.2). Catalysed by lysine 2-monooxygenase: GN234_20975.
2) 5-Aminopentanamide <=> 5-Aminopentanoate. 5-Aminopentanamide + H2O <=> 5-Aminopentanoate + Ammonia (R02273, EC 3.5.1.30). Catalysed by 5-aminopentanamidase: GN234_20970.
3) 5-Aminopentanoate <=> 5-Oxopentanoate. 5-Aminopentanoate + 2-Oxoglutarate <=> 5-Oxopentanoate + L-Glutamate (R02274, EC 2.6.1.48). Catalysed by 4-aminobutyrate aminotransferase / (S)-3-amino-2-methylpropionate transaminase / 5-aminovalerate transaminase: gabT (GN234_29485); 5-aminovalerate/4-aminobutyrate aminotransferase: gabT (GN234_17290).
4) 5-Oxopentanoate <=> Glutarate. 5-Oxopentanoate + NAD+ + H2O <=> Glutarate + NADH + H+ (R02401, EC 1.2.1.20). Catalysed by succinate-semialdehyde dehydrogenase / glutarate-semialdehyde dehydrogenase: GN234_00255, gabD (GN234_17295), GN234_29460.
5) Glutarate + 2-Oxoglutarate <=> (S)-2-Hydroxyglutarate + Succinate. Reaction R12216. No gene is listed for this step.
6) (S)-2-Hydroxyglutarate <=> 2-Oxoglutarate. Reaction R12217. No gene is listed for this step.
7) From the product of step 4: Glutarate <=> Glutaryl-CoA. Glutarate + Succinyl-CoA <=> Glutaryl-CoA + Succinate (R13035, EC 2.8.3.-). Catalysed by glutaryl-CoA transferase: GN234_17415.
8) Glutaryl-CoA <=> Crotonoyl-CoA. Glutaryl-CoA + Electron-transferring flavoprotein <=> Crotonoyl-CoA + Reduced electron-transferring flavoprotein + CO2 (R02488, EC 1.3.8.6). Catalysed by glutaryl-CoA dehydrogenase: GN234_17420.
9) Crotonoyl-CoA <=> (S)-3-Hydroxybutanoyl-CoA. (S)-3-Hydroxybutanoyl-CoA <=> Crotonoyl-CoA + H2O (R03026, EC 4.2.1.17). Catalysed by enoyl-CoA hydratase: GN234_02730; 3-hydroxyacyl-CoA dehydrogenase / enoyl-CoA hydratase / 3-hydroxybutyryl-CoA epimerase: GN234_27110; 3-hydroxyacyl-CoA dehydrogenase / enoyl-CoA hydratase / 3-hydroxybutyryl-CoA epimerase / enoyl-CoA isomerase: fadB (GN234_08805).
10) (S)-3-Hydroxybutanoyl-CoA <=> Acetoacetyl-CoA. (S)-3-Hydroxybutanoyl-CoA + NAD+ <=> Acetoacetyl-CoA + NADH + H+ (R01975, EC 1.1.1.35). Catalysed by 3-hydroxyacyl-CoA dehydrogenase / enoyl-CoA hydratase / 3-hydroxybutyryl-CoA epimerase: GN234_27110; 3-hydroxyacyl-CoA dehydrogenase / enoyl-CoA hydratase / 3-hydroxybutyryl-CoA epimerase / enoyl-CoA isomerase: fadB; 3-hydroxyacyl-CoA dehydrogenase: GN234_16685.
11) Acetoacetyl-CoA <=> Acetyl-CoA. 2 Acetyl-CoA <=> CoA + Acetoacetyl-CoA (R00238, EC 2.3.1.16, 2.3.1.9). Catalysed by acetyl-CoA C-acetyltransferase: GN234_02720, GN234_07625, GN234_14755, GN234_27105; acetyl-CoA acyltransferase: fadA (GN234_08800), GN234_10065.

[Methylcitrate cycle (module M00982, complete in this genome)]
1) Oxaloacetate + Propanoyl-CoA <=> 2-Methylcitrate. 2-Methylcitrate + CoA <=> Propanoyl-CoA + Oxaloacetate + H2O (R00931, EC 2.3.3.5). Catalysed by 2-methylcitrate synthase: prpC (GN234_27390).
2) 2-Methylcitrate <=> 2-Methyl-trans-aconitate. 2-Methylcitrate <=> 2-Methyl-trans-aconitate + H2O (R11263, EC 4.2.1.117). Catalysed by 2-methylcitrate dehydratase (2-methyl-trans-aconitate forming): GN234_00465, acnD (GN234_27395).
3) 2-Methyl-trans-aconitate <=> (Z)-But-2-ene-1,2,3-tricarboxylate (R11264, EC 5.3.3.-). Catalysed by 2-methylaconitate isomerase: prpF (GN234_00470), prpF (GN234_27400).
4) (Z)-But-2-ene-1,2,3-tricarboxylate <=> (2S,3R)-3-Hydroxybutane-1,2,3-tricarboxylate. (2S,3R)-3-Hydroxybutane-1,2,3-tricarboxylate <=> (Z)-But-2-ene-1,2,3-tricarboxylate + H2O (R04425, EC 4.2.1.99). Catalysed by aconitate hydratase 2 / 2-methylisocitrate dehydratase: acnB (GN234_05690); aconitate hydratase A / 2-methylisocitrate dehydratase: acnA (GN234_08860).
5) (2S,3R)-3-Hydroxybutane-1,2,3-tricarboxylate <=> Succinate. (2S,3R)-3-Hydroxybutane-1,2,3-tricarboxylate <=> Pyruvate + Succinate (R00409, EC 4.1.3.30). Catalysed by isocitrate/methylisocitrate lyase: aceA (GN234_29065); methylisocitrate lyase: prpB (GN234_27385).
6) Succinate <=> Fumarate. Quinone + Succinate <=> Hydroquinone + Fumarate (R02164, EC 1.3.5.1). Catalysed by succinate dehydrogenase flavoprotein subunit: GN234_26370; succinate dehydrogenase iron-sulfur subunit: GN234_26375; succinate dehydrogenase cytochrome b subunit: sdhC (GN234_26360); succinate dehydrogenase membrane anchor subunit: sdhD (GN234_26365).
7) Fumarate <=> (S)-Malate. (S)-Malate <=> Fumarate + H2O (R01082, EC 4.2.1.2). Catalysed by fumarate hydratase, class I: GN234_24545; fumarate hydratase, class II: GN234_10050, GN234_13640.
8) (S)-Malate <=> Oxaloacetate. (S)-Malate + Quinone <=> Oxaloacetate + Hydroquinone (R00361, EC 1.1.5.4). Catalysed by malate dehydrogenase (quinone): mqo (GN234_02135), mqo (GN234_23295).

[Homoprotocatechuate degradation, homoprotocatechuate => 2-oxohept-3-enedioate (module M00533, complete in this genome)]
1) 3,4-Dihydroxyphenylacetate <=> 2-Hydroxy-5-carboxymethylmuconate semialdehyde. 3,4-Dihydroxyphenylacetate + Oxygen <=> 2-Hydroxy-5-carboxymethylmuconate semialdehyde (R03303, EC 1.13.11.15). Catalysed by 3,4-dihydroxyphenylacetate 2,3-dioxygenase: hpaD (GN234_04545).
2) 2-Hydroxy-5-carboxymethylmuconate semialdehyde <=> 5-Carboxymethyl-2-hydroxymuconate. 2-Hydroxy-5-carboxymethylmuconate semialdehyde + NAD+ + H2O <=> 5-Carboxymethyl-2-hydroxymuconate + NADH + H+ (R04418, EC 1.2.1.60). Catalysed by 5-carboxymethyl-2-hydroxymuconic-semialdehyde dehydrogenase: hpaE (GN234_04540).
3) 5-Carboxymethyl-2-hydroxymuconate <=> 5-Carboxy-2-oxohept-3-enedioate (R04379, EC 5.3.3.10). Catalysed by 5-carboxymethyl-2-hydroxymuconate isomerase: GN234_04550, GN234_11035.
4) 5-Carboxy-2-oxohept-3-enedioate <=> 2-Hydroxyhepta-2,4-dienedioate. 5-Carboxy-2-oxohept-3-enedioate <=> 2-Hydroxyhepta-2,4-dienedioate + CO2 (R04380, EC 4.1.1.68). Catalysed by 5-oxopent-3-ene-1,2,5-tricarboxylate decarboxylase / 2-hydroxyhepta-2,4-diene-1,7-dioate isomerase: GN234_04530, GN234_04535.
5) 2-Hydroxyhepta-2,4-dienedioate <=> 2-Oxohept-3-enedioate. 2-Oxohept-3-enedioate <=> 2-Hydroxyhepta-2,4-dienedioate (R04134, EC 5.3.3.-). Catalysed by 5-oxopent-3-ene-1,2,5-tricarboxylate decarboxylase / 2-hydroxyhepta-2,4-diene-1,7-dioate isomerase: GN234_04530, GN234_04535.

[Entner-Doudoroff pathway, glucose-6P => glyceraldehyde-3P + pyruvate (module M00008, complete in this genome)]
1) beta-D-Glucose 6-phosphate <=> D-Glucono-1,5-lactone 6-phosphate. Reaction R02736 (GN234_04175, zwf), as in step 1 of module M00004.
2) D-Glucono-1,5-lactone 6-phosphate <=> 6-Phospho-D-gluconate. Reaction R02035 (pgl, GN234_00475, GN234_05455), as in step 2 of module M00004.
3) 6-Phospho-D-gluconate <=> 2-Dehydro-3-deoxy-6-phospho-D-gluconate. 6-Phospho-D-gluconate <=> 2-Dehydro-3-deoxy-6-phospho-D-gluconate + H2O (R02036, EC 4.2.1.12). Catalysed by phosphogluconate dehydratase: GN234_11855.
4) 2-Dehydro-3-deoxy-6-phospho-D-gluconate <=> D-Glyceraldehyde 3-phosphate + Pyruvate (R05605, EC 4.1.2.14). Catalysed by 2-dehydro-3-deoxyphosphogluconate aldolase / (4S)-4-hydroxy-2-oxoglutarate aldolase: GN234_11780.

[Assimilatory nitrate reduction, nitrate => ammonia (module M00531, complete in this genome)]
1) Nitrate <=> Nitrite. Nitrite + Acceptor + H2O <=> Nitrate + Reduced acceptor (R00798, EC 1.7.99.-). Catalysed by nitrate reductase / nitrite oxidoreductase, alpha subunit: GN234_04835; nitrate reductase / nitrite oxidoreductase, beta subunit: narH (GN234_04830); assimilatory nitrate reductase catalytic subunit: GN234_09270; nitrate reductase gamma subunit: narI (GN234_04820).
2) Nitrite <=> Ammonia. Ammonia + 3 NAD+ + 2 H2O <=> Nitrite + 3 NADH + 3 H+ (R00787, EC 1.7.1.15, 1.7.1.4). Catalysed by nitrite reductase (NADH) large subunit: nirB (GN234_02565); nitrite reductase (NADH) small subunit: nirD (GN234_02570); nitrite reductase [NAD(P)H] small subunit: nirD (GN234_09265); nitrite reductase [NAD(P)H] large subunit: GN234_09260. Alternatively: Ammonia + 3 NADP+ + 2 H2O <=> Nitrite + 3 NADPH + 3 H+ (R00789, EC 1.7.1.4). Catalysed by nitrite reductase [NAD(P)H] small subunit: nirD; nitrite reductase [NAD(P)H] large subunit: GN234_09260.

[Reductive pentose phosphate cycle (Calvin cycle) (module M00165, partly present)]
1) CO2 + D-Ribulose 1,5-bisphosphate <=> 3-Phospho-D-glycerate. Reaction R00024. No gene is listed for this step.
2) 3-Phospho-D-glycerate <=> 3-Phospho-D-glyceroyl phosphate. ATP + 3-Phospho-D-glycerate <=> ADP + 3-Phospho-D-glyceroyl phosphate (R01512, EC 2.7.2.3). Catalysed by phosphoglycerate kinase: GN234_20460.
3) 3-Phospho-D-glyceroyl phosphate <=> D-Glyceraldehyde 3-phosphate. D-Glyceraldehyde 3-phosphate + Orthophosphate + NAD+ <=> 3-Phospho-D-glyceroyl phosphate + NADH + H+ (R01061, EC 1.2.1.12). Catalysed by glyceraldehyde 3-phosphate dehydrogenase (phosphorylating): GN234_08740, gap (GN234_11860).
4) D-Glyceraldehyde 3-phosphate <=> Glycerone phosphate (R01015, EC 5.3.1.1). Catalysed by triosephosphate isomerase (TIM): GN234_14020.
5) D-Glyceraldehyde 3-phosphate + Glycerone phosphate <=> D-Fructose 1,6-bisphosphate. D-Fructose 1,6-bisphosphate <=> Glycerone phosphate + D-Glyceraldehyde 3-phosphate (R01068, EC 4.1.2.13). Catalysed by fructose-bisphosphate aldolase, class II: fba (GN234_20475).
6) D-Fructose 1,6-bisphosphate <=> D-Fructose 6-phosphate. D-Fructose 1,6-bisphosphate + H2O <=> D-Fructose 6-phosphate + Orthophosphate (R00762, EC 3.1.3.11). Catalysed by fructose-1,6-bisphosphatase I: GN234_16275.
7) D-Fructose 6-phosphate + D-Glyceraldehyde 3-phosphate <=> D-Erythrose 4-phosphate + D-Xylulose 5-phosphate. Reaction R01067 (GN234_03725, GN234_03730, tkt), as in step 8 of module M00004.
8) D-Erythrose 4-phosphate + Glycerone phosphate <=> Sedoheptulose 1,7-bisphosphate. Sedoheptulose 1,7-bisphosphate <=> Glycerone phosphate + D-Erythrose 4-phosphate (R01829, EC 4.1.2.13). Catalysed by fructose-bisphosphate aldolase, class II: fba.
9) From the product of step 7: D-Erythrose 4-phosphate + D-Fructose 6-phosphate <=> Sedoheptulose 7-phosphate + D-Glyceraldehyde 3-phosphate. Reaction R08575 (tal), as in step 7 of module M00004.
10) From the product of step 8: Sedoheptulose 1,7-bisphosphate <=> Sedoheptulose 7-phosphate. Reaction R01845. No gene is listed for this step.
11) Sedoheptulose 7-phosphate + D-Glyceraldehyde 3-phosphate <=> D-Ribose 5-phosphate + D-Xylulose 5-phosphate. Reaction R01641 (GN234_03725, GN234_03730, tkt), as in step 6 of module M00004.
12) D-Ribose 5-phosphate <=> D-Ribulose 5-phosphate. Reaction R01056 (rpiA), as in step 5 of module M00004.
13) From the product of step 11: D-Xylulose 5-phosphate <=> D-Ribulose 5-phosphate. Reaction R01529 (rpe), as in step 4 of module M00004.
14) D-Ribulose 5-phosphate <=> D-Ribulose 1,5-bisphosphate. Reaction R01523. No gene is listed for this step.

[Reductive citrate cycle (Arnon-Buchanan cycle) (module M00173, partly present)]
1) Acetyl-CoA <=> Pyruvate. Reaction R01196 or R10866. No gene is listed for this step.
2) Pyruvate <=> Phosphoenolpyruvate. ATP + Pyruvate + H2O <=> AMP + Phosphoenolpyruvate + Orthophosphate (R00199, EC 2.7.9.2). Catalysed by pyruvate, water dikinase: ppsA (GN234_09315).
3) Phosphoenolpyruvate <=> Oxaloacetate. Orthophosphate + Oxaloacetate <=> H2O + Phosphoenolpyruvate + CO2 (R00345, EC 4.1.1.31). Catalysed by phosphoenolpyruvate carboxylase: ppc (GN234_12770).
* Alternative to steps 2-3: Pyruvate <=> Oxaloacetate. ATP + Pyruvate + HCO3- <=> ADP + Orthophosphate + Oxaloacetate (R00344, EC 6.4.1.1). Catalysed by pyruvate carboxylase subunit A: GN234_17800; pyruvate carboxylase subunit B: oadA (GN234_17795).
4) Oxaloacetate <=> (S)-Malate. Reaction R00342. No gene is listed for this step.
5) (S)-Malate <=> Fumarate. Reaction R01082 (GN234_24545, GN234_10050, GN234_13640), as in step 7 of module M00982.
6) Fumarate <=> Succinate. Reaction R02164 (GN234_26370, GN234_26375, sdhC, sdhD), as in step 6 of module M00982.
7) Succinate <=> Succinyl-CoA. ATP + Succinate + CoA <=> ADP + Orthophosphate + Succinyl-CoA (R00405, EC 6.2.1.5). Catalysed by succinyl-CoA synthetase alpha subunit: sucD (GN234_26400); succinyl-CoA synthetase beta subunit: sucC (GN234_26395).
8) Succinyl-CoA <=> 2-Oxoglutarate. Reaction R01197. No gene is listed for this step.
9) 2-Oxoglutarate <=> Isocitrate. Isocitrate + NADP+ <=> 2-Oxoglutarate + CO2 + NADPH + H+ (R00267, EC 1.1.1.42). Catalysed by isocitrate dehydrogenase: icd (GN234_29110).
10) Isocitrate <=> cis-Aconitate. Isocitrate <=> cis-Aconitate + H2O (R01900, EC 4.2.1.3). Catalysed by aconitate hydratase: acnA; aconitate hydratase 2 / 2-methylisocitrate dehydratase: acnB.
11) cis-Aconitate <=> Citrate. Citrate <=> cis-Aconitate + H2O (R01325, EC 4.2.1.3). Catalysed by aconitate hydratase: acnA; aconitate hydratase 2 / 2-methylisocitrate dehydratase: acnB.
12) Citrate <=> (3S)-Citryl-CoA. Reaction R01322. No gene is listed for this step.
13) (3S)-Citryl-CoA <=> Oxaloacetate + Acetyl-CoA. Reaction R00354. No gene is listed for this step.

[Formaldehyde assimilation, serine pathway (module M00346, partly present)]
1) Glycine <=> L-Serine. 5,10-Methylenetetrahydrofolate + Glycine + H2O <=> Tetrahydrofolate + L-Serine (R00945, EC 2.1.2.1). Catalysed by glycine hydroxymethyltransferase: GN234_20715, GN234_22495, GN234_23545.
2) L-Serine <=> Hydroxypyruvate. Reaction R00588. No gene is listed for this step.
3) Hydroxypyruvate <=> D-Glycerate. D-Glycerate + NAD+ <=> Hydroxypyruvate + NADH + H+ (R01388, EC 1.1.1.29, 1.1.1.81). Catalysed by glycerate dehydrogenase: GN234_13500; glyoxylate/hydroxypyruvate/2-ketogluconate reductase: GN234_23605; glyoxylate/hydroxypyruvate reductase: GN234_29480.
4) D-Glycerate <=> 2-Phospho-D-glycerate. D-Glycerate + ATP <=> 2-Phospho-D-glycerate + ADP (R08572, EC 2.7.1.165). Catalysed by glycerate 2-kinase: GN234_06370; glycerate 2-kinase: GN234_26285.
5) 2-Phospho-D-glycerate <=> Phosphoenolpyruvate. 2-Phospho-D-glycerate <=> Phosphoenolpyruvate + H2O (R00658, EC 4.2.1.11). Catalysed by enolase 1/2/3: eno (GN234_12515).
6) Phosphoenolpyruvate <=> Oxaloacetate. Reaction R00345 (ppc), as in step 3 of module M00173.
7) Oxaloacetate <=> (S)-Malate. Reaction R00342. No gene is listed for this step.
8) (S)-Malate <=> L-Malyl-CoA. Reaction R01256. No gene is listed for this step.
9) L-Malyl-CoA <=> Glyoxylate. Reaction R00473. No gene is listed for this step.
10) Glyoxylate <=> Glycine. Reaction R00588. No gene is listed for this step.

[Denitrification, nitrate => nitrogen (module M00529, partly present)]
1) Nitrate <=> Nitrite. Reaction R00798 (GN234_04835, narH, GN234_09270, narI), as in step 1 of module M00531.
2) Nitrite <=> Nitric oxide. Nitric oxide + H2O + Ferricytochrome c <=> Nitrite + Ferrocytochrome c + H+ (R00783, EC 1.7.2.1). Catalysed by nitrite reductase (NO-forming) / hydroxylamine reductase: GN234_04955. Alternatively: Nitric oxide + H2O + Oxidized azurin <=> Nitrite + Reduced azurin + H+ (R00785, EC 1.7.2.1). Catalysed by nitrite reductase (NO-forming) / hydroxylamine reductase: GN234_04955.
3) Nitric oxide <=> Nitrous oxide. 2 Nitric oxide + 2 Ferrocytochrome c + 2 H+ <=> Nitrous oxide + 2 Ferricytochrome c + H2O (R00294, EC 1.7.2.5). Catalysed by nitric oxide reductase subunit B: GN234_04930.
4) Nitrous oxide <=> Nitrogen. Nitrogen + 2 Ferricytochrome c + H2O <=> Nitrous oxide + 2 Ferrocytochrome c + 2 H+ (R02804, EC 1.7.2.4). Catalysed by nitrous-oxide reductase: GN234_01995.

[Assimilatory sulfate reduction, sulfate => H2S (module M00176, partly present)]
1) Sulfate <=> Adenylyl sulfate. ATP + Sulfate <=> Diphosphate + Adenylyl sulfate (R00529, EC 2.7.7.4). Catalysed by bifunctional enzyme CysN/CysC: cysN (GN234_23365); sulfate adenylyltransferase subunit 2: cysD (GN234_23360).
2) Adenylyl sulfate <=> 3'-Phosphoadenylyl sulfate. ATP + Adenylyl sulfate <=> ADP + 3'-Phosphoadenylyl sulfate (R00509, EC 2.7.1.25). Catalysed by adenylylsulfate kinase: cysC (GN234_15535); bifunctional enzyme CysN/CysC: cysN.
3) 3'-Phosphoadenylyl sulfate <=> Sulfite. Thioredoxin + 3'-Phosphoadenylyl sulfate <=> Thioredoxin disulfide + Sulfite + Adenosine 3',5'-bisphosphate (R02021, EC 1.8.4.8). Catalysed by phosphoadenosine phosphosulfate reductase: GN234_27350.
4) Sulfite <=> Hydrogen sulfide. Hydrogen sulfide + 3 NADP+ + 3 H2O <=> Sulfite + 3 NADPH + 3 H+ (R00858, EC 1.8.1.2). Catalysed by sulfite reductase (NADPH) hemoprotein beta-component: GN234_07370.

[Ectoine biosynthesis, aspartate => ectoine (module M00033, partly present)]
1) L-Aspartate <=> 4-Phospho-L-aspartate. ATP + L-Aspartate <=> ADP + 4-Phospho-L-aspartate (R00480, EC 2.7.2.4). Catalysed by aspartate kinase: GN234_25420.
2) 4-Phospho-L-aspartate <=> L-Aspartate 4-semialdehyde. L-Aspartate 4-semialdehyde + Orthophosphate + NADP+ <=> 4-Phospho-L-aspartate + NADPH + H+ (R02291, EC 1.2.1.11). Catalysed by aspartate-semialdehyde dehydrogenase: asd (GN234_27915).
3) L-Aspartate 4-semialdehyde <=> L-2,4-Diaminobutanoate. L-Glutamate + L-Aspartate 4-semialdehyde <=> 2-Oxoglutarate + L-2,4-Diaminobutanoate (R06977, EC 2.6.1.76). Catalysed by diaminobutyrate-2-oxoglutarate transaminase: GN234_00925, GN234_09340.
4) L-2,4-Diaminobutanoate <=> N(gamma)-Acetyldiaminobutyrate. Reaction R06978. No gene is listed for this step.
5) N(gamma)-Acetyldiaminobutyrate <=> Ectoine. Reaction R06979. No gene is listed for this step.

[Further reactions]
* Acetyl-CoA <=> Malonyl-CoA. ATP + Acetyl-CoA + HCO3- <=> ADP + Orthophosphate + Malonyl-CoA (R00742, EC 6.4.1.2). Catalysed by acetyl-CoA carboxylase, biotin carboxylase subunit: accC (GN234_14850); acetyl-CoA carboxylase carboxyl transferase subunit alpha: GN234_12535; acetyl-CoA carboxylase carboxyl transferase subunit beta: GN234_27940; acetyl-CoA carboxylase biotin carboxyl carrier protein: GN234_14845.
* 3-Hydroxypropionyl-CoA <=> Propenoyl-CoA. 3-Hydroxypropionyl-CoA <=> Propenoyl-CoA + H2O (R03045, EC 4.2.1.17). Catalysed by enoyl-CoA hydratase: GN234_02730; 3-hydroxyacyl-CoA dehydrogenase / enoyl-CoA hydratase / 3-hydroxybutyryl-CoA epimerase: GN234_27110; 3-hydroxyacyl-CoA dehydrogenase / enoyl-CoA hydratase / 3-hydroxybutyryl-CoA epimerase / enoyl-CoA isomerase: fadB.
* Propenoyl-CoA <=> Propanoyl-CoA. Propanoyl-CoA + NADP+ <=> Propenoyl-CoA + NADPH + H+ (R00919, EC 1.3.1.-). Catalysed by acrylyl-CoA reductase (NADPH): GN234_03835.
* 2-Hydroxymuconate <=> gamma-Oxalocrotonate (R03966, EC 5.3.2.6). Catalysed by 4-oxalocrotonate tautomerase: GN234_00540, GN234_05040.
* 2-Hydroxy-5-methyl-cis,cis-muconate <=> 2-Oxo-5-methyl-cis-muconate (R05389, EC 5.3.2.6). Catalysed by 4-oxalocrotonate tautomerase: GN234_00540, GN234_05040.
* (R)-3-Hydroxybutanoyl-CoA <=> Crotonoyl-CoA. (R)-3-Hydroxybutanoyl-CoA <=> Crotonoyl-CoA + H2O (R03027, EC 4.2.1.55). Catalysed by 3-hydroxybutyryl-CoA dehydratase: GN234_11745.
* Oxaloacetate + Acetyl-CoA <=> Citrate. Citrate + CoA <=> Acetyl-CoA + H2O + Oxaloacetate (R00351, EC 2.3.3.1, 2.3.3.5). Catalysed by citrate synthase: gltA (GN234_26355); 2-methylcitrate synthase: prpC.
* Isocitrate <=> Oxalosuccinate. Isocitrate + NADP+ <=> Oxalosuccinate + NADPH + H+ (R01899, EC 1.1.1.42). Catalysed by isocitrate dehydrogenase: icd.
* Oxalosuccinate <=> 2-Oxoglutarate. Oxalosuccinate <=> 2-Oxoglutarate + CO2 (R00268, EC 1.1.1.42). Catalysed by isocitrate dehydrogenase: icd.
* 2-Oxoglutarate <=> L-Glutamate. L-Glutamate + NADP+ + H2O <=> 2-Oxoglutarate + Ammonia + NADPH + H+ (R00248, EC 1.4.1.13). Catalysed by glutamate synthase (NADPH) large chain: gltB (GN234_15970); glutamate synthase (NADPH) small chain: GN234_15965.
* Delta1-Piperideine-2-carboxylate <=> L-Pipecolate. L-Pipecolate + NADP+ <=> Delta1-Piperideine-2-carboxylate + NADPH + H+ (R02203, EC 1.5.1.21). Catalysed by delta1-piperideine-2-carboxylate reductase: GN234_02470.
* L-Pipecolate <=> (S)-2,3,4,5-Tetrahydropyridine-2-carboxylate. (S)-2,3,4,5-Tetrahydropyridine-2-carboxylate <=> L-Pipecolate (R08414). Catalysed by L-pipecolate oxidase: GN234_15185.
* L-2-Aminoadipate 6-semialdehyde <=> L-2-Aminoadipate (R13037). Catalysed by L-aminoadipate-semialdehyde dehydrogenase: GN234_15190.
* L-2-Aminoadipate <=> 2-Oxoadipate. L-2-Aminoadipate + 2-Oxoglutarate <=> 2-Oxoadipate + L-Glutamate (R01939, EC 2.6.1.39). Catalysed by 2-aminoadipate transaminase: GN234_23415.
* 2-Oxoadipate <=> (R)-2-Hydroxyglutarate. 2-Oxoadipate + Oxygen <=> (R)-2-Hydroxyglutarate + CO2 (R13011, EC 1.13.11.93). Catalysed by 2-oxoadipate dioxygenase/decarboxylase: GN234_28270.
* trans-Cinnamate <=> cis-3-(3-Carboxyethenyl)-3,5-cyclohexadiene-1,2-diol. trans-Cinnamate + Oxygen + NADH + H+ <=> cis-3-(3-Carboxyethenyl)-3,5-cyclohexadiene-1,2-diol + NAD+ (R06783, EC 1.14.12.19). Catalysed by 3-phenylpropionate/trans-cinnamate dioxygenase ferredoxin reductase component: GN234_07095; 3-phenylpropionate/trans-cinnamate dioxygenase ferredoxin component: GN234_07100.
* trans-3-Hydroxycinnamate <=> trans-2,3-Dihydroxycinnamate. trans-3-Hydroxycinnamate + Oxygen + NADH + H+ <=> trans-2,3-Dihydroxycinnamate + H2O + NAD+ (R06787, EC 1.14.13.127). Catalysed by 3-(3-hydroxy-phenyl)propionate hydroxylase: GN234_00655, GN234_28675.
* 5-Carboxy-2-pentenoyl-CoA <=> (3S)-3-Hydroxyadipyl-CoA. 5-Carboxy-2-pentenoyl-CoA + H2O <=> (3S)-3-Hydroxyadipyl-CoA (R06942, EC 4.2.1.17). Catalysed by enoyl-CoA hydratase: GN234_02730; 3-hydroxyacyl-CoA dehydrogenase / enoyl-CoA hydratase / 3-hydroxybutyryl-CoA epimerase: GN234_27110; 3-hydroxyacyl-CoA dehydrogenase / enoyl-CoA hydratase / 3-hydroxybutyryl-CoA epimerase / enoyl-CoA isomerase: fadB.
* (3S)-3-Hydroxyadipyl-CoA <=> 3-Oxoadipyl-CoA. (3S)-3-Hydroxyadipyl-CoA + NAD+ <=> 3-Oxoadipyl-CoA + NADH + H+ (R06941, EC 1.1.1.35). Catalysed by 3-hydroxyacyl-CoA dehydrogenase / enoyl-CoA hydratase / 3-hydroxybutyryl-CoA epimerase: GN234_27110; 3-hydroxyacyl-CoA dehydrogenase / enoyl-CoA hydratase / 3-hydroxybutyryl-CoA epimerase / enoyl-CoA isomerase: fadB.
* 3-Oxoadipyl-CoA <=> Succinyl-CoA. Succinyl-CoA + Acetyl-CoA <=> CoA + 3-Oxoadipyl-CoA (R00829, EC 2.3.1.16, 2.3.1.174). Catalysed by acetyl-CoA acyltransferase: fadA, GN234_10065; 3-oxoadipyl-CoA thiolase: pcaF (GN234_11550).
* Acetyl phosphate <=> Acetyl-CoA. Acetyl-CoA + Orthophosphate <=> CoA + Acetyl phosphate (R00230, EC 2.3.1.8). Catalysed by phosphate acetyltransferase: pta (GN234_23375).
* Acetate <=> Acetyl-CoA. ATP + Acetate + CoA <=> AMP + Diphosphate + Acetyl-CoA (R00235, EC 6.2.1.1). Catalysed by acetyl-CoA synthetase: GN234_02710, acs (GN234_22820), acs (GN234_25340).
* 10-Formyltetrahydrofolate <=> 5,10-Methenyltetrahydrofolate. 5,10-Methenyltetrahydrofolate + H2O <=> 10-Formyltetrahydrofolate + H+ (R01655, EC 3.5.4.9). Catalysed by methylenetetrahydrofolate dehydrogenase (NADP+) / methenyltetrahydrofolate cyclohydrolase: folD (GN234_06155), folD (GN234_06195), folD (GN234_08195).
* 5,10-Methenyltetrahydrofolate <=> 5,10-Methylenetetrahydrofolate. 5,10-Methylenetetrahydrofolate + NADP+ <=> 5,10-Methenyltetrahydrofolate + NADPH (R01220, EC 1.5.1.5). Catalysed by methylenetetrahydrofolate dehydrogenase (NADP+) / methenyltetrahydrofolate cyclohydrolase: folD.
* 5,10-Methylenetetrahydrofolate <=> 5-Methyltetrahydrofolate. 5-Methyltetrahydrofolate + NAD+ <=> 5,10-Methylenetetrahydrofolate + NADH + H+ (R07168, EC 1.5.1.54). Catalysed by methylenetetrahydrofolate reductase (NADH): metF (GN234_20375).
* 5-Aminopentanal <=> 5-Aminopentanoate. 5-Aminopentanal + NAD+ + H2O <=> 5-Aminopentanoate + NADH + H+ (R12215, EC 1.2.1.19). Catalysed by aminobutyraldehyde dehydrogenase: GN234_12870, GN234_12895.
* D-Galactonate <=> 2-Dehydro-3-deoxy-D-galactonate. D-Galactonate <=> 2-Dehydro-3-deoxy-D-galactonate + H2O (R03033, EC 4.2.1.6). Catalysed by galactonate dehydratase: dgoD (GN234_27000).
* 2-Dehydro-3-deoxy-D-gluconate <=> 2-Dehydro-3-deoxy-6-phospho-D-gluconate. ATP + 2-Dehydro-3-deoxy-D-gluconate <=> ADP + 2-Dehydro-3-deoxy-6-phospho-D-gluconate (R01541, EC 2.7.1.45). Catalysed by 2-dehydro-3-deoxygluconokinase: GN234_00755.
* 3-Oxopropanoate <=> Acetyl-CoA. 3-Oxopropanoate + CoA + NAD+ <=> Acetyl-CoA + CO2 + NADH + H+ (R00705, EC 1.2.1.18, 1.2.1.27). Catalysed by malonate-semialdehyde dehydrogenase (acetylating) / methylmalonate-semialdehyde dehydrogenase: GN234_05920, GN234_14550, GN234_14615.
* 3-Oxopropanoate <=> Acetyl-CoA. 3-Oxopropanoate + CoA + NADP+ <=> Acetyl-CoA + CO2 + NADPH + H+ (R00706, EC 1.2.1.18). Catalysed by malonate-semialdehyde dehydrogenase (acetylating) / methylmalonate-semialdehyde dehydrogenase: GN234_05920, GN234_14550, GN234_14615.
* Oxaloacetate <=> Phosphoenolpyruvate. ATP + Oxaloacetate <=> ADP + Phosphoenolpyruvate + CO2 (R00341, EC 4.1.1.49). Catalysed by phosphoenolpyruvate carboxykinase (ATP): GN234_16715.
* (S)-Malate <=> Pyruvate + CO2. (S)-Malate + NADP+ <=> Pyruvate + CO2 + NADPH + H+ (R00216, EC 1.1.1.40). Catalysed by malate dehydrogenase (oxaloacetate-decarboxylating)(NADP+): GN234_16025.
* 2-Oxo-2,3-dihydrofuran-5-acetate <=> 3-Oxoadipate. 2-Oxo-2,3-dihydrofuran-5-acetate + H2O <=> 3-Oxoadipate (R02991, EC 3.1.1.24). Catalysed by 3-oxoadipate enol-lactonase: GN234_10810, pcaD (GN234_11525).
* 3-(Methylthio)propanoyl-CoA <=> 3-(Methylthio)acryloyl-CoA. 3-(Methylthio)propanoyl-CoA + Acceptor <=> 3-(Methylthio)acryloyl-CoA + Reduced acceptor (R11130, EC 1.3.99.41). Catalysed by 3-(methylsulfanyl)propanoyl-CoA dehydrogenase: GN234_20910, GN234_20920, GN234_20925.
* Nitrate <=> Nitrite. Nitrate + Hydroquinone <=> Nitrite + Quinone + H2O (R09497, EC 1.7.5.1). Catalysed by nitrate reductase / nitrite oxidoreductase, alpha subunit: GN234_04835; nitrate reductase / nitrite oxidoreductase, beta subunit: narH; nitrate reductase gamma subunit: narI.
* Thiosulfate <=> Sulfate. Thiosulfate + 5 H2O + 8 Ferricytochrome c <=> 2 Sulfate + 8 Ferrocytochrome c + 10 H+ (R10151). Catalysed by sulfur-oxidizing protein SoxY: GN234_02095.
* Acetaldehyde <=> Acetate. Acetaldehyde + NAD+ + H2O <=> Acetate + NADH + H+ (R00710, EC 1.2.1.3). Catalysed by aldehyde dehydrogenase (NAD+): GN234_06735, GN234_28665, GN234_29385.
* Acetaldehyde <=> Acetate. Acetaldehyde + NADP+ + H2O <=> Acetate + NADPH + H+ (R00711, EC 1.2.1.-). Catalysed by aldehyde dehydrogenase: GN234_02110, GN234_21980.
* Glycolate <=> Glyoxylate. Glycolate + NADP+ <=> Glyoxylate + NADPH + H+ (R00465, EC 1.1.1.79). Catalysed by glyoxylate/hydroxypyruvate/2-ketogluconate reductase: GN234_23605; glyoxylate/hydroxypyruvate reductase: GN234_29480.
* Glycolate <=> Glyoxylate. Glycolate + Oxygen <=> Glyoxylate + Hydrogen peroxide (R00475, EC 1.1.3.15). Catalysed by glycolate dehydrogenase FAD-linked subunit: glcD (GN234_28285); glycolate dehydrogenase FAD-binding subunit: glcE (GN234_28280); glycolate dehydrogenase iron-sulfur subunit: glcF (GN234_28275).
* Glycolate <=> Glyoxylate. Glycolate + Acceptor <=> Glyoxylate + Reduced acceptor (R00476, EC 1.1.99.14). Catalysed by glycolate dehydrogenase FAD-linked subunit: glcD; glycolate dehydrogenase FAD-binding subunit: glcE; glycolate dehydrogenase iron-sulfur subunit: glcF.
* Glycolate <=> Glyoxylate. Glycolate + NAD+ <=> Glyoxylate + NADH + H+ (R00717, EC 1.1.1.29). Catalysed by glycerate dehydrogenase: GN234_13500.
* Succinate <=> Succinyl-CoA. Succinyl-CoA + Acetate <=> Acetyl-CoA + Succinate (R10343, EC 2.8.3.18). Catalysed by succinyl-CoA:acetate CoA-transferase: GN234_17445.
* Fumarate + Acetoacetate <=> 4-Fumarylacetoacetate. Acetoacetate + Fumarate <=> 4-Fumarylacetoacetate + H2O (R01364, EC 3.7.1.2). Catalysed by fumarylacetoacetase: fahA (GN234_02875), fahA (GN234_23525).
* (S)-Malate <=> Glyoxylate. (S)-Malate + CoA <=> Acetyl-CoA + H2O + Glyoxylate (R00472, EC 2.3.3.9). Catalysed by malate synthase: GN234_20845.
* Pyruvate <=> Phosphoenolpyruvate. ATP + Pyruvate <=> ADP + Phosphoenolpyruvate (R00200, EC 2.7.1.40). Catalysed by pyruvate kinase: pyk (GN234_24565), pyk (GN234_26280).
* Pyruvate <=> Acetyl-CoA. Pyruvate + CoA + NAD+ <=> Acetyl-CoA + CO2 + NADH + H+ (R00209, EC 1.2.1.104). Catalysed by pyruvate dehydrogenase E1 component: mdeB (GN234_14290), aceE (GN234_15635); dihydrolipoyl dehydrogenase: lpdA (GN234_18580), lpdA (GN234_26390); pyruvate dehydrogenase E2 component (dihydrolipoyllysine-residue acetyltransferase): GN234_05145, GN234_14285, aceF (GN234_15640).
* Pyruvate + Succinate semialdehyde <=> 2,4-Dihydroxyhept-2-enedioate. Succinate semialdehyde + Pyruvate <=> 2,4-Dihydroxyhept-2-enedioate (R01647, EC 4.1.2.52). Catalysed by 4-hydroxy-2-oxoheptanedioate aldolase: hpaI (GN234_04565).
* Succinate semialdehyde <=> Succinate. Succinate semialdehyde + NAD+ + H2O <=> Succinate + NADH + H+ (R00713, EC 1.2.1.16). Catalysed by succinate-semialdehyde dehydrogenase / glutarate-semialdehyde dehydrogenase: GN234_00255, gabD, GN234_29460.
* Succinate semialdehyde <=> Succinate. Succinate semialdehyde + NADP+ + H2O <=> Succinate + NADPH + H+ (R00714, EC 1.2.1.16, 1.2.1.79). Catalysed by succinate-semialdehyde dehydrogenase / glutarate-semialdehyde dehydrogenase: GN234_00255, gabD, GN234_29460.
* L-Glutamate <=> L-Glutamine. 2 L-Glutamate + NADP+ <=> L-Glutamine + 2-Oxoglutarate + NADPH + H+ (R00114, EC 1.4.1.13). Catalysed by glutamate synthase (NADPH) large chain: gltB; glutamate synthase (NADPH) small chain: GN234_15965.
* L-Glutamate <=> 2-Oxoglutarate. L-Glutamate + NAD+ + H2O <=> 2-Oxoglutarate + Ammonia + NADH + H+ (R00243, EC 1.4.1.2). Catalysed by glutamate dehydrogenase: GN234_05345.
* 2-Oxoglutarate <=> Succinyl-CoA. 2-Oxoglutarate + CoA + NAD+ <=> Succinyl-CoA + CO2 + NADH + H+ (R08549, EC 1.2.1.105). Catalysed by 2-oxoglutarate dehydrogenase E1 component: GN234_26380; dihydrolipoyl dehydrogenase: lpdA; 2-oxoglutarate dehydrogenase E2 component (dihydrolipoamide succinyltransferase): odhB (GN234_26385).
* 4-Aminobutanoate <=> Succinate semialdehyde. 4-Aminobutanoate + 2-Oxoglutarate <=> Succinate semialdehyde + L-Glutamate (R01648, EC 2.6.1.19). Catalysed by 4-aminobutyrate aminotransferase: GN234_03755; 4-aminobutyrate aminotransferase / (S)-3-amino-2-methylpropionate transaminase / 5-aminovalerate transaminase: gabT; 5-aminovalerate/4-aminobutyrate aminotransferase: gabT.
* L-Glutamate <=> L-Glutamyl-tRNA(Glu). tRNA(Glu) + L-Glutamate + ATP <=> L-Glutamyl-tRNA(Glu) + Diphosphate + AMP (R05578, EC 6.1.1.17). Catalysed by glutamyl-tRNA synthetase: GN234_27835.
* L-Glutamyl-tRNA(Glu) <=> (S)-4-Amino-5-oxopentanoate. L-Glutamyl-tRNA(Glu) + NADPH + H+ <=> (S)-4-Amino-5-oxopentanoate + tRNA(Glu) + NADP+ (R04109, EC 1.2.1.70). Catalysed by glutamyl-tRNA reductase: GN234_23185.
* (S)-4-Amino-5-oxopentanoate <=> 5-Aminolevulinate. 5-Aminolevulinate <=> (S)-4-Amino-5-oxopentanoate (R02272, EC 5.4.3.8). Catalysed by glutamate-1-semialdehyde 2,1-aminomutase: hemL (GN234_22185).
* 5-Aminolevulinate <=> Porphobilinogen. 2 5-Aminolevulinate <=> Porphobilinogen + 2 H2O (R00036, EC 4.2.1.24). Catalysed by porphobilinogen synthase: hemB (GN234_07770), hemB (GN234_19455).
